One subsystem of Lactobacillus plantarum strain NCU116 (Tjmoutinho/Lactobacillus), a genome-scale metabolic model of Lactiplantibacillus plantarum: 7 reactions and 8 genes.
The model file names no subsystems; reactions are grouped by the subsystem or pathway that their identifiers have in BiGG, VMH, KEGG or MetaCyc, so a group may be only a fragment of its pathway.

1. L-Tyrosine:2-oxoglutarate aminotransferase, EC 2.6.1.1, 2.6.1.5, 2.6.1.57
   2-Oxoglutarate + L-Tyrosine <-> L-Glutamate + p-hydroxyphenylpyruvate  (cytosol)
   Genes: (1590_._269_._peg_._1973 or 1590_._269_._peg_._1974 or 1590_._269_._peg_._2813 or 1590_._269_._peg_._3081 or 1590_._269_._peg_._3083 or 1590_._269_._peg_._429 or 1590_._269_._peg_._79) or 1590_._269_._peg_._2073

2. rxn03397_c, EC 2.1.1.201
   S-Adenosyl-L-methionine + 2-Octaprenyl-6-methoxy-1,4-benzoquinone -> S-Adenosyl-homocysteine + H+ + 2-Octaprenyl-3-methyl-6-methoxy-1,4-benzoquinone  (cytosol)

3. 2-Octaprenyl-3-methyl-6-methoxy-1,4-benzoquinone ,NADPH2:oxygen oxidoreductase, EC 1.14.13.-
   NADPH + O2 + H+ + 2-Octaprenyl-3-methyl-6-methoxy-1,4-benzoquinone -> H2O + NADP + 2-Octaprenyl-3-methyl-5-hydroxy-6-methoxy-1,4-benzoquinone  (cytosol)

4. 3-demethylubiquinone-9 3-o-methyltransferase, EC 2.1.1.64
   S-Adenosyl-L-methionine + 2-Octaprenyl-3-methyl-5-hydroxy-6-methoxy-1,4-benzoquinone -> S-Adenosyl-homocysteine + H+ + Ubiquinone-8  (cytosol)

5. S-adenosyl-L-methionine:3-(all-trans-octaprenyl)benzene-1,2-diol 2-O-methyltransferase, EC 2.1.1.222
   S-Adenosyl-L-methionine + 2-Octaprenyl-6-hydroxyphenol -> S-Adenosyl-homocysteine + H+ + 2-Octaprenyl-6-methoxyphenol  (cytosol)

6. all-trans-octaprenyl-diphosphate:4-hydroxybenzoate 3-octaprenyltransferase, EC 2.5.1.-, 2.5.1.39
   4-Hydroxybenzoate + Farnesylfarnesylgeraniol -> PPi + H+ + 3-Octaprenyl-4-hydroxybenzoate  (cytosol)

7. 3-octaprenyl-4-hydroxybenzoate carboxy-lyase, EC 4.1.1.-
   H+ + 3-Octaprenyl-4-hydroxybenzoate -> CO2 + 2-Octaprenylphenol  (cytosol)

Genes: 1590_._269_._peg_._1973, 1590_._269_._peg_._1974, 1590_._269_._peg_._2813, 1590_._269_._peg_._3081, 1590_._269_._peg_._3083, 1590_._269_._peg_._429, 1590_._269_._peg_._79, 1590_._269_._peg_._2073

Subsystem: Ubiquinone and other terpenoid-quinone biosynthesis